A KEGG organism pathway
Organism: Brucella abortus A13334 (Prokaryotes > Bacteria > Alphaproteobacteria > Brucella)
Derived from the reference map by orthology, which does not show that the pathway is active here.

Interactions and regulation (reference wiring, genes placed by orthology):
Succinate semialdehyde inhibits BAA13334_I01358 [blcR].

Genes:
BAA13334_I02195: RNA chaperone Hfq [K03666]
BAA13334_I02359: phospho-2-dehydro-3-deoxyheptonate aldolase [K01626; EC 2.5.1.54]
BAA13334_I01781: phenazine biosynthesis protein PhzF family protein [K06998; EC 5.3.3.17]
BAA13334_II01570: glutamate decarboxylase [K01580; EC 4.1.1.15]
BAA13334_II01572: glutamate decarboxylase [K01580; EC 4.1.1.15]
BAA13334_II01568: Amino acid/polyamine transporter, family I [K20265]
BAA13334_II00395: ABC transporter, periplasmic substrate-binding protein [K02055]
BAA13334_II00905: spermidine/putrescine transport system substrate-binding protein [K02055]
BAA13334_II01586: spermidine/putrescine-binding periplasmic protein [K02055]
BAA13334_II00390: thiamin ABC transporter, transmembrane component [K02053]
BAA13334_II00909: spermidine/putrescine transport system permease [K02053]
BAA13334_II01582: binding-protein-dependent transport system inner membrane component [K02053]
BAA13334_II00391: Acriflavin resistance protein [K02054]
BAA13334_II00908: binding-protein dependent transport system inner membrane protein [K02054]
BAA13334_II01583: binding-protein-dependent transport system inner membrane component [K02054]
BAA13334_II00387: spermidine/putrescine ABC transporter ATPase subunit [K02052]
BAA13334_II00907: spermidine/putrescine transport system ATP-binding protein [K02052]
BAA13334_II01585: spermidine/putrescine transport system ATP-binding protein [K02052]
BAA13334_I00455: Leu/Ile/Val-binding protein [K01999]
BAA13334_I01130: Extracellular ligand-binding receptor [K01999]
BAA13334_I01134: Extracellular ligand-binding receptor [K01999]
BAA13334_I01913: extracellular ligand-binding receptor [K01999]
BAA13334_II00163: ABC-type branched-chain amino acid transport systems, periplasmic component [K01999]
BAA13334_II00198: Extracellular ligand-binding receptor [K01999]
BAA13334_II00253: Leu/Ile/Val-binding protein family [K01999]
BAA13334_II00669: Leu/Ile/Val-binding family protein [K01999]
BAA13334_II01160: Leu/Ile/Val-binding protein [K01999]
BAA13334_II01507: ABC-type branched-chain amino acid transport systems, periplasmic component [K01999]
BAA13334_II01518: Extracellular ligand-binding receptor [K01999]
BAA13334_I01122: branched-chain amino acid transport system permease [K01997]
BAA13334_II00166: branched-chain amino acid transport system permease [K01997]
BAA13334_II00200: Branched-chain amino acid ABC-type transport system, permease component [K01997]
BAA13334_II00255: branched-chain amino acid transport system permease [K01997]
BAA13334_II00665: Bacterial inner-membrane translocator [K01997]
BAA13334_II01158: branched-chain amino acid transport system permease [K01997]
BAA13334_II01516: branched-chain amino acid ABC transporter [K01997]
BAA13334_I01124: inner-membrane translocator [K01998]
BAA13334_II00168: branched-chain amino acid ABC transporter [K01995, K01998]
BAA13334_II00201: ABC-type branched-chain amino acid transport system, permease component [K01998]
BAA13334_II00256: branched-chain amino acid transport system permease [K01998]
BAA13334_II00664: branched-chain amino acid transport system permease [K01998]
BAA13334_II01156: branched-chain amino acid ABC transporter, permease protein [K01998]
BAA13334_II01515: ABC-type branched-chain amino acid transport system, permease component [K01995, K01998]
BAA13334_I01126: ABC transporter [K01995]
BAA13334_II00202: branched-chain amino acid transport system ATP-binding protein [K01995]
BAA13334_II00258: ABC transporter [K01995]
BAA13334_II00667: branched-chain amino acid ABC transporter, ATP-binding protein [K01995]
BAA13334_II01153: high-affinity branched-chain amino acid transport ATP-binding protein LIVG [K01995]
BAA13334_I01128: branched-chain amino acid transport system ATP-binding protein [K01996]
BAA13334_II00170: ABC transporter [K01996]
BAA13334_II00203: ABC transporter [K01996]
BAA13334_II00260: branched-chain amino acid transport system ATP-binding protein [K01996]
BAA13334_II00666: Shikimate kinase [K01996]
BAA13334_II01152: branched-chain amino acid transport system ATP-binding protein [K01996]
BAA13334_II01513: ABC transporter [K01996]
BAA13334_I01358: regulatory protein IclR [K20539]
BAA13334_I03458: acyl-CoA synthetase [K01897; EC 6.2.1.3]
BAA13334_II00079: Ferric-uptake regulator [K09823]
BAA13334_I02743: riboflavin biosynthesis protein RibD [K11752; EC 3.5.4.26, 1.1.1.193]
BAA13334_II01320: extracellular solute-binding protein [K15580]
BAA13334_II01323: peptide/nickel transport system substrate-binding protein [K15580]
BAA13334_II01324: oligopeptide transport system permease protein OPPB [K15581]
BAA13334_II01326: peptide/nickel transport system permease [K15582]
BAA13334_II01329: oligopeptide transport ATP-binding protein OPPD [K10823, K15583]
BAA13334_II00016: Glutathione-binding protein gsiB precursor [K02035]
BAA13334_II00029: extracellular solute-binding protein [K02035]
BAA13334_II00038: solute-binding family 5 protein [K02035]
BAA13334_II00938: Bacterial extracellular solute-binding protein, family 5 [K02035]
BAA13334_II01269: extracellular solute-binding protein family 5 [K02035]
BAA13334_II01492: ABC transporter peptide-binding protein [K02035]
BAA13334_II01735: bacterial extracellular solute-binding protein, family 5 [K02035]
BAA13334_II00012: Dipeptide transport system permease protein dppB [K02033]
BAA13334_II00031: peptide/nickel transport system permease [K02033]
BAA13334_II00040: Binding-protein-dependent transport systems inner membrane component [K02033]
BAA13334_II00940: peptide/nickel transport system permease [K02033]
BAA13334_II01494: oligopeptide ABC transporter [K02033]
BAA13334_II01733: peptide/nickel transport system permease [K02033]
BAA13334_II00011: ABC-type dipeptide/oligopeptide/nickel transport systems, permease component [K02034]
BAA13334_II00033: peptide transport system permease [K02034]
BAA13334_II00041: peptide/nickel transport system permease [K02034]
BAA13334_II00942: Binding-protein-dependent transport systems inner membrane component [K02034]
BAA13334_II01496: peptide permease [K02034]
BAA13334_II01732: Binding-protein-dependent transport systems inner membrane component [K02034]
BAA13334_II00010: oligopeptide ABC transporter ATP-binding protein [K02031]
BAA13334_II00034: peptide import ATP-binding protein [K02031]
BAA13334_II00043: oligopeptide ABC transporter ATP-binding protein [K02031]
BAA13334_II00943: peptide/nickel transport system ATP-binding protein [K02031]
BAA13334_II01499: oligopeptide ABC transporter [K02031]
BAA13334_II01729: peptide/nickel transport system ATP-binding protein [K02031]
BAA13334_II00009: peptide ABC transporter, ATP-binding protein [K02032]
BAA13334_II00035: ABC transporter [K02032]
BAA13334_II00045: peptide/nickel transport system ATP-binding protein [K02032]
BAA13334_II00944: peptide/nickel transport system ATP-binding protein [K02032]
BAA13334_II01500: ABC transporter [K02032]
BAA13334_II01728: ABC transporter [K02032]
BAA13334_II01750: preprotein translocase YidC subunit [K03217]
BAA13334_I01863: SecD/SecF family protein-export membrane protein [K12257]
BAA13334_I02548: protein-export membrane protein SecD [K12257]
BAA13334_I01983: preprotein translocase, SecE subunit [K03073]
BAA13334_I02160: preprotein translocase, SecG subunit [K03075]
BAA13334_I02033: preprotein translocase, SecY subunit [K03076]
BAA13334_I02549: preprotein translocase, YajC subunit [K03210]
BAA13334_I00879: preprotein translocase, SecA subunit [K03070; EC 7.4.2.8]
BAA13334_I00897: signal recognition particle receptor [K03110]
BAA13334_I00677: protein-export protein SecB [K03071]
BAA13334_I01064: signal recognition particle protein [K03106; EC 3.6.5.4]

Compounds on the reference map, across all species:
Oxygen; Orthophosphate; Sulfate; Succinate semialdehyde; 4-Aminobutanoate; L-Noradrenaline; L-Adrenaline; L-Fucose; N-Butyryl-L-homoserine lactone; N-(3-Oxooctanoyl)homoserine lactone; N-Heptanoylhomoserine lactone; N-(3-Hydroxy-7-cis-tetradecenoyl)homoserine lactone; 2-Heptyl-3-hydroxy-quinolone; AI-2; 3',5'-Cyclic diGMP; CAI-1; N-Acyl-L-homoserine lactone; cis-11-Methyl-2-dodecenoic acid; 2-Heptyl-4(1H)-quinolone; N-(4-Coumaroyl)-L-homoserine lactone; (4S)-4-Hydroxy-5-phosphooxypentane-2,3-dione; N-(3-Hydroxybutanoyl)-L-homoserine lactone; N-Hexanoyl-L-homoserine lactone; N-(3-Oxohexanoyl)-L-homoserine lactone; N-Octanoyl-L-homoserine lactone; N-3-Hydroxyoctanoyl-L-homoserine lactone; N-3-Oxo-dodecanoyl-L-homoserine lactone; cis-2-Dodecenoic acid; AIP-1; CSP; CSP; Blp; SHP2; SHP3; cCF10; iCF10; cAD1; iAD1; ComX pheromone; PhrA pentapeptide; PhrC pentapeptide; PhrE pentapeptide; PhrF pentapeptide; PhrG pentapeptide; PhrH pentapeptide; PhrK pentapeptide; NprX peptide; PapR peptide; AIP-2; AIP-3; AIP-4; AgrD peptide; AgrD1 peptide; GBAP; R-THMF

The pathway described above: Quorum sensing - Brucella abortus A13334
KEGG pathway baa02024
Class: Cellular Processes > Cellular community - prokaryotes

Quorum sensing (QS) is a regulatory system that allows bacteria to share information about cell density and adjust gene expression accordingly. All QS bacteria produce and release chemical signal molecules called autoinducers (AIs) that increase in concentration as a function of cell density. The most commonly studied AIs belong to one of the following three categories: acylated homoserine lactones, also referred to as AI-1, used by Gram-negative bacteria; peptide signals, used by Gram-positive bacteria; and AI-2, used by both Gram-negative and Gram-positive bacteria. QS can be divided into at least 4 steps: production of AIs by the bacterial cell; release of AIs, either actively or passively, into the surrounding environment; recognition of AIs by specific receptors; and leading to changes in gene regulation once they exceed a threshold concentration. The processes controlled by QS include virulence, competence, conjugation, antibiotic production, motility, sporulation, and biofilm formation.

Related pathways:
Flagellar assembly
